One subsystem of Generated by homology with MetaCyc database (JunGeng/Microbiota-D3), a genome-scale metabolic model of Blautia obeum ATCC 29174: 4 reactions and 5 genes.

1. arginosuccinate synthetase;argininosuccinate synthase, EC 6.3.4.5
   ATP + L-aspartate + L-citrulline → AMP + L-arginino-succinate + diphosphate + H+  (system)
   Genes: NQ503_RS03185 [WP_005424322.1]
   Rhea 10932; KEGG R01954

2. argininosuccinate lyase;argininosuccinase, EC 4.3.2.1
   L-arginino-succinate ⇌ L-arginine + fumarate  (system)
   Genes: argH [WP_044924829.1]
   Rhea 24023; KEGG R01086

3. acetylornithine aminotransferase;acetylornithine transaminase;N-acetylornithine aminotransferase, EC 2.6.1.11
   2-oxoglutarate + N-acetyl-L-ornithine ⇌ N-acetyl-L-glutamate 5-semialdehyde + L-glutamate  (system)
   Genes: NQ503_RS03205 [WP_044925469.1]
   Rhea 18052; KEGG R02283

4. carbamoyl phosphate synthase;carbamoyl-phosphate synthetase;carbamoyl phosphate synthetase;glutamine-dependent carbamoyl-phosphate synthase;carbamoyl-phosphate synthase (glutamine-hydrolysing), EC 6.3.5.5
   2 ATP + L-glutamine + hydrogencarbonate + H2O → 2 ADP + carbamoyl phosphate + L-glutamate + 2 H+ + phosphate  (system)
   Genes: carB [WP_005422124.1] or NQ503_RS03575 [WP_005422125.1]
   Rhea 18634; KEGG R00575

Subsystem: L-arginine biosynthesis III (via N-acetyl-L-citrulline)